blankName (QuantitativeBiology/ai-hackathon-humangem): Aminoacyl-tRNA biosynthesis
Organism: Homo sapiens
21 reactions and 21 genes.

- ATP + tRNA(tyr) + tyrosine -> AMP + L-tyrosyl-tRNA(tyr) + PPi in the cytosol. L-Tyrosine:tRNA(Tyr) ligase (AMP-forming) (EC 6.1.1.1), encoded by YARS1.
- alanine + ATP + tRNA(ala) -> AMP + L-alanyl-tRNA(ala) + PPi in the cytosol. L-Alanine:tRNA(Ala) ligase (AMP-forming) (EC 6.1.1.7), encoded by AARS1.
- arginine + ATP + tRNA(arg) -> AMP + L-arginyl-tRNA(arg) + PPi in the cytosol. L-Arginine:tRNA(Arg) ligase (AMP-forming) (EC 6.1.1.19), encoded by RARS1.
- asparagine + ATP + tRNA(asn) -> AMP + L-asparaginyl-tRNA(asn) + PPi in the cytosol. L-Asparagine:tRNA(Asn) ligase (AMP-forming) (EC 6.1.1.22), encoded by NARS1.
- aspartate + ATP + tRNA(asp) -> AMP + L-aspartyl-tRNA(asp) + PPi in the cytosol. L-Aspartate:tRNA(Asp) ligase (AMP-forming) (EC 6.1.1.12), encoded by DARS1.
- ATP + cysteine + tRNA(cys) -> AMP + L-cysteinyl-tRNA(cys) + PPi in the cytosol. L-Cysteine:tRNA(Cys) ligase (AMP-forming) (EC 6.1.1.16), encoded by CARS1.
- ATP + glutamine + tRNA(gln) -> AMP + L-glutaminyl-tRNA(gln) + PPi in the cytosol. L-Glutamine:tRNA(Gln) ligase (AMP-forming) (EC 6.1.1.18), encoded by QARS1.
- ATP + glutamate + tRNA(glu) -> AMP + L-glutamyl-tRNA(glu) + PPi in the cytosol. L-glutamate:tRNA(Glu) ligase (AMP-forming) (EC 6.1.1.17), encoded by EPRS1.
- ATP + glycine + tRNA(gly) -> AMP + glycyl-tRNA(gly) + PPi in the cytosol. glycine:tRNA(Gly) ligase (AMP-forming) (EC 6.1.1.14), encoded by GARS1.
- ATP + histidine + tRNA(his) -> AMP + L-histidyl-tRNA(his) + PPi in the cytosol. L-Histidine:tRNA(His) ligase (AMP-forming) (EC 6.1.1.21), encoded by HARS1.
- ATP + isoleucine + tRNA(ile) -> AMP + L-isoleucyl-tRNA(ile) + PPi in the cytosol. L-Isoleucine:tRNA(Ile) ligase (AMP-forming) (EC 6.1.1.5), encoded by IARS1.
- ATP + leucine + tRNA(leu) -> AMP + L-leucyl-tRNA(leu) + PPi in the cytosol. L-Leucine:tRNA(Leu) ligase (AMP-forming) (EC 6.1.1.4), encoded by LARS1.
- ATP + lysine + tRNA(lys) -> AMP + L-lysyl-tRNA(lys) + PPi in the cytosol. L-lysine:tRNALys ligase (AMP-forming) (EC 6.1.1.6), encoded by KARS1.
- ATP + methionine + tRNA(met) -> AMP + L-methionyl-tRNA(met) + PPi in the cytosol. L-Methionine:tRNAMet ligase (AMP-forming) (EC 6.1.1.10), encoded by MARS1.
- 10-formyl-THF + L-methionyl-tRNA(met) -> N-formylmethionyl-tRNA + THF in the cytosol. 10-Formyltetrahydrofolate:L-methionyl-tRNA N-formyltransferase (EC 2.1.2.9), encoded by MTFMT.
- ATP + phenylalanine + tRNA(phe) -> AMP + L-phenylalanyl-tRNA(phe) + PPi in the cytosol. L-Phenylalanine:tRNA(Ala) ligase (AMP-forming) (EC 6.1.1.20), encoded by FARSB and FARSA.
- ATP + proline + tRNA(pro) -> AMP + L-prolyl-tRNA(pro) + PPi in the cytosol. L-proline:tRNA(Pro) ligase (AMP-forming) (EC 6.1.1.15), encoded by EPRS1.
- ATP + serine + tRNA(ser) -> AMP + L-seryl-tRNA(ser) + PPi in the cytosol. L-Serine:tRNA(Ser) ligase (AMP-forming) (EC 6.1.1.11), encoded by SARS1.
- ATP + threonine + tRNA(thr) -> AMP + L-threonyl-tRNA(thr) + PPi in the cytosol. L-Threonine:tRNA(Thr) ligase (AMP-forming) (EC 6.1.1.3), encoded by TARS1.
- ATP + tRNA(trp) + tryptophan -> AMP + L-tryptophanyl-tRNA(trp) + PPi in the cytosol. L-Tryptophan -tRNA(Trp) ligase (AMP-forming) (EC 6.1.1.2), encoded by WARS1.
- ATP + tRNA(val) + valine -> AMP + L-valyl-tRNA(val) + PPi in the cytosol. L-Valine:tRNAVal ligase (AMP-forming) (EC 6.1.1.9), encoded by VARS1.